One subsystem of 2702.454 (emmamglass/bacterialvaginosis_interactions), a genome-scale metabolic model of Gardnerella vaginalis: 10 reactions and 12 genes.
The model file names no subsystems; reactions are grouped by the subsystem or pathway that their identifiers have in BiGG, VMH, KEGG or MetaCyc, so a group may be only a fragment of its pathway.
Gene identifiers with a prefix, such as gvg:HMPREF0421_20594, appear to be sequence matches in KEGG and can belong to other species.

reaction | equation | compartment | EC | gene rule | PMID
Rxnbwi-19.X | ATP + NAD <-> NADP + ADP + H+ | cytosol | 2.7.1.23 | gvg:HMPREF0421_20594 | -
Atp:Nicotinamide-Nucleotide Adenylyltransferase, Nucleus | Nicotinamide ribonucleotide + ATP <-> NAD + PPi | cytosol | 2.7.7.1, 2.7.7.18 | gvh:HMPREF9231_0707 or mul:MUL_3692 | -
Nicotinamide-D-ribonucleotide amidohydrolase | H2O + Nicotinamide ribonucleotide <-> NH3 + Nicotinate ribonucleotide | cytosol | 3.5.1.42 | gvg:HMPREF0421_20869 | -
Atp:Nicotinamide-Nucleotide Adenylyltransferase, Nucleus | ATP + Nicotinate ribonucleotide -> Deamido-NAD + PPi | cytosol | 2.7.7.1, 2.7.7.18 | gvh:HMPREF9231_0707 or mul:MUL_3692 | -
Nad(+) Synthase (Glutamine-Hydrolysing) | H2O + ATP + L-Glutamine + Deamido-NAD -> NAD + PPi + AMP + L-Glutamate + 2 H+ | cytosol | 6.3.5.1 | gvg:HMPREF0421_20632 | -
Nicotinate Phosphoribosyltransferase | PPi + Nicotinate ribonucleotide <-> PRPP + Niacin | cytosol | 2.4.2.11 | aaxa:NCTC10138_01451 or gvh:HMPREF9231_0401 | -
Nicotinamidase | Nicotinamide + H2O <-> NH3 + Niacin | cytosol | 3.5.1.19, 3.5.1.4 | tep:TepRe1_1603 | -
Nicotinate D-ribonucleotide phosphohydrolase | H2O + Nicotinate ribonucleotide -> Nicotinate D-ribonucleoside + Phosphate | cytosol | 3.1.3.5 | bih:BIP78_1623 | -
Nicotinamide ribonucleotide phosphohydrolase | H2O + Nicotinamide ribonucleotide <-> Phosphate + N-Ribosylnicotinamide | cytosol | 3.1.3.5 | bih:BIP78_1623 | -
N-ribosylnicotinamide ribohydrolase | N-Ribosylnicotinamide + H2O -> beta-D-Ribofuranose + H+ + Nicotinamide | cytosol | 3.2.2.-, 3.2.2.1 | gvg:HMPREF0421_21146 or gvh:HMPREF9231_1032 or tta:Theth_1215 | -

Subsystem: Nicotinate and nicotinamide metabolism